Cardiolipin Biosynthesis CL(16:0/20:4(8Z,11Z,14Z,17Z)/20:4(8Z,11Z,14Z,17Z)/20:4(8Z,11Z,14Z,17Z)) (SMP0083914, PW084932)

Organism: Caenorhabditis elegans
Category: Metabolite Pathway / Metabolic

Description:
Cardiolipin (CL) is an important component of the inner mitochondrial membrane where it constitutes about 20% of the total lipid composition. It is essential for the optimal function of numerous enzymes that are involved in mitochondrial energy metabolism (Wikipedia). Cardiolipin biosynthesis occurs mainly in the mitochondria, but there also exists an alternative synthesis route for CDP-diacylglycerol that takes place in the endoplasmic reticulum. This second route may supplement this pathway. All membrane-localized enzymes are coloured dark green in the image. First, dihydroxyacetone phosphate (or glycerone phosphate) from glycolysis is used by the cytosolic enzyme glycerol-3-phosphate dehydrogenase [NAD(+)] to synthesize sn-glycerol 3-phosphate. Second, the mitochondrial outer membrane enzyme glycerol-3-phosphate acyltransferase esterifies an acyl-group to the sn-1 position of sn-glycerol 3-phosphate to form 1-acyl-sn-glycerol 3-phosphate (lysophosphatidic acid or LPA). Third, the enzyme 1-acyl-sn-glycerol-3-phosphate acyltransferase converts LPA into phosphatidic acid (PA or 1,2-diacyl-sn-glycerol 3-phosphate) by esterifying an acyl-group to the sn-2 position of the glycerol backbone. PA is then transferred to the inner mitochondrial membrane to continue cardiolipin synthesis. Fourth, magnesium-dependent phosphatidate cytidylyltransferase catalyzes the conversion of PA into CDP-diacylglycerol. Fifth, CDP-diacylglycerol--glycerol-3-phosphate 3-phosphatidyltransferase synthesizes phosphatidylglycerophosphate (PGP). Sixth, phosphatidylglycerophosphatase and protein-tyrosine phosphatase dephosphorylates PGP to form phosphatidylglycerol (PG). Last, cardiolipin synthase catalyzes the synthesis of cardiolipin by transferring a phosphatidyl group from a second CDP-diacylglycerol to PG.

Proteins:
Probable glycerol-3-phosphate dehydrogenase 2 (gpdh-2, P34517); Probable cardiolipin synthase (CMP-forming) (crls-1, O01916); Uncharacterized protein (F13D11.3, Q19388); CDP-diacylglycerol--glycerol-3-phosphate 3-phosphatidyltransferase (pgs-1, Q9BL79); Phosphatidate cytidylyltransferase (cdgs-1, P53439); Putative 1-acyl-sn-glycerol-3-phosphate acyltransferase acl-1 (acl-1, Q93841); Probable glycerol-3-phosphate acyltransferase, mitochondrial (acl-6, Q22949)

Metabolites:
CDP-DG(16:0/20:4(8Z,11Z,14Z,17Z)); CDP-DG(20:4(8Z,11Z,14Z,17Z)/20:4(8Z,11Z,14Z,17Z)); CL(16:0/20:4(8Z,11Z,14Z,17Z)/20:4(8Z,11Z,14Z,17Z)/20:4(8Z,11Z,14Z,17Z)); Coenzyme A; Cytidine monophosphate; Cytidine triphosphate; Dihydroxyacetone phosphate; Eicosatetraenoyl-CoA; Glycerol 3-phosphate; Hydrogen Ion; LPA(16:0/0:0); NAD; NADH; PA(16:0/20:4(8Z,11Z,14Z,17Z)); PG(16:0/20:4(8Z,11Z,14Z,17Z)); PGP(16:0/20:4(8Z,11Z,14Z,17Z)); Palmityl-CoA; Phosphate; Pyrophosphate; Water

Reactions:
1. NADH + Dihydroxyacetone phosphate + Hydrogen Ion => NAD + Glycerol 3-phosphate; catalysed by Glycerol-3-phosphate dehydrogenase [NAD(+)], cytoplasmic (gpdh-2)
2. Palmityl-CoA + Glycerol 3-phosphate => Coenzyme A + LPA(16:0/0:0); catalysed by Probable glycerol-3-phosphate acyltransferase, mitochondrial (acl-6)
3. LPA(16:0/0:0) + Eicosatetraenoyl-CoA => Coenzyme A + PA(16:0/20:4(8Z,11Z,14Z,17Z)); catalysed by Putative 1-acyl-sn-glycerol-3-phosphate acyltransferase acl-1 (acl-1)
4. Transport: PA(16:0/20:4(8Z,11Z,14Z,17Z)) [Mitochondrial Outer Membrane] => PA(16:0/20:4(8Z,11Z,14Z,17Z)) [Mitochondrial Inner Membrane]
5. Cytidine triphosphate + PA(16:0/20:4(8Z,11Z,14Z,17Z)) => CDP-DG(16:0/20:4(8Z,11Z,14Z,17Z)) + Pyrophosphate; catalysed by Phosphatidate cytidylyltransferase (cdgs-1); EC 2.7.7.41
6. CDP-DG(16:0/20:4(8Z,11Z,14Z,17Z)) + Glycerol 3-phosphate => Cytidine monophosphate + PGP(16:0/20:4(8Z,11Z,14Z,17Z)); catalysed by CDP-diacylglycerol--glycerol-3-phosphate 3-phosphatidyltransferase (pgs-1); EC 2.7.8.5
7. Water + PGP(16:0/20:4(8Z,11Z,14Z,17Z)) => PG(16:0/20:4(8Z,11Z,14Z,17Z)) + Phosphate; catalysed by Uncharacterized protein (F13D11.3)
8. PG(16:0/20:4(8Z,11Z,14Z,17Z)) + CDP-DG(20:4(8Z,11Z,14Z,17Z)/20:4(8Z,11Z,14Z,17Z)) => Cytidine monophosphate + CL(16:0/20:4(8Z,11Z,14Z,17Z)/20:4(8Z,11Z,14Z,17Z)/20:4(8Z,11Z,14Z,17Z)); catalysed by Probable cardiolipin synthase (CMP-forming) (crls-1)

Linked pathways:
Glycolysis via Dihydroxyacetone phosphate

References:
PMID 22409430, PMID 28978773, PMID 26121959, PMID 7906398, PMID 9851916, PMID 24449268